Model Exported from COBRA Toolbox (emilpaulitz/PCM): MetaCyc:chorismate biosynthesis from 3-dehydroquinate
Organism: an organism or community that the file does not name
5 reactions and 4 genes.

reaction | equation | compartment | EC | gene rule | PMID
R03084: 3-dehydroquinate hydro-lyase | 3-Dehydroquinate ⇌ H2O, water + 3-Dehydroshikimate | chloroplast | 4.2.1.10 | ATBla_1_3G15530 | -
R02413: shikimate:NADP+ 3-oxidoreductase | Nicotinamide adenine dinucleotide phosphate - reduced + H+, proton + 3-Dehydroshikimate → Nicotinamide adenine dinucleotide phosphate + Shikimate | chloroplast | 1.1.1.25, 1.1.1.282 | ATBla_1_3G15530 | -
SAK_h: SA kinase | Adenosine 5-triphosphate + Shikimate → Adenosine 5-diphosphate + H+, proton + Shikimate 3-phosphate | chloroplast | 2.7.1.71 | - | -
R03460: phosphoenolpyruvate:3-phosphoshikimate 5-O-(1-carboxyvinyl)-transferase | Phosphoenolpyruvate + Shikimate 3-phosphate ⇌ Orthophosphate + 5-Enolpyruvyl-shikimate-3-phosphate | chloroplast | 2.5.1.19 | ATBla_1_1G44630 or ATBla_1_2G44530 | -
R01714: 5-O-(1-Carboxyvinyl)-3-phosphoshikimate phosphate-lyase (chorismate-forming) | 5-Enolpyruvyl-shikimate-3-phosphate → Orthophosphate + Chorismate | chloroplast | 4.2.3.5 | ATBla_1_1G44620 | -